Fructose and mannose metabolism in Vibrio parahaemolyticus serotype O3:K6 (strain RIMD 2210633)
Subsystem of Path2Models BMID000000141170, a genome-scale metabolic model of Vibrio parahaemolyticus serotype O3:K6 (strain RIMD 2210633). It holds 16 reactions and 29 genes.
The model assigns no subsystems; reactions are grouped by the KEGG pathway of their KEGG reaction, so a group may be only a fragment of its pathway. Arrows are two-way because the pipeline did not curate directions.

1. D-fructose-1,6-bisphosphate D-glyceraldehyde-3-phosphate-lyase (glycerone-phosphate-forming) (MNXR2184_i), EC 4.1.2.13
   D-fructofuranose 1,6-bisphosphate(4-) <=> D-glyceraldehyde 3-phosphate + glycerone phosphate  (intracellular)
   Genes: fbaA or MetaCyc_GHK4_2667_MONOMER

2. D-glyceraldehyde-3-phosphate aldose-ketose-isomerase (MNXR5115_i), EC 5.3.1.1
   glycerone phosphate <=> D-glyceraldehyde 3-phosphate  (intracellular)
   Genes: tpiA or MetaCyc_GHK4_250_MONOMER

3. D-Fructose 1-phosphate D-glyceraldehyde-3-phosphate-lyase (MNXR2185_i), EC 4.1.2.13
   D-glyceraldehyde + glycerone phosphate <=> D-fructofuranose 1-phosphate(2-)  (intracellular)
   Genes: fbaA or MetaCyc_GHK4_2667_MONOMER

4. Protein-N(pai)-phosphohistidine:sugar N(pai)-phosphotransferase (MNXR59461_i), EC 2.7.1.69
   2 H(+) + Protein histidine + D-fructofuranose 1-phosphate(2-) <=> beta-D-fructofuranose + Protein N(pi)-phospho-L-histidine  (intracellular)
   Genes: VP_RS16705 or fruA or fruB or VP_RS21960 or VP_RS21975

5. Protein-N(pai)-phosphohistidine:sugar N(pai)-phosphotransferase (MNXR35750_i), EC 2.7.1.69
   2 H(+) + Protein histidine + D-sorbitol-6-phosphate <=> D-mannitol + Protein N(pi)-phospho-L-histidine  (intracellular)
   Genes: VP_RS01785 or VP_RS17625 or VP_RS17630

6. ATP:D-fructose 1-phosphotransferase (MNXR20480_i), EC 2.7.1.3
   H(+) + ADP + D-fructofuranose 1-phosphate(2-) <=> beta-D-fructofuranose + ATP  (intracellular)
   Genes: VP_RS16705 or fruA or fruB or VP_RS21960 or VP_RS21975

7. ATP:D-fructose-1-phosphate 6-phosphotransferase (MNXR2301_i), EC 2.7.1.56
   H(+) + D-fructofuranose 1,6-bisphosphate(4-) + ADP <=> ATP + D-fructofuranose 1-phosphate(2-)  (intracellular)
   Genes: pfkB or MetaCyc_GHK4_4045_MONOMER

8. ATP:D-fructose-6-phosphate 1-phosphotransferase (MNXR39694_i), EC 2.7.1.11
   H(+) + D-fructofuranose 1,6-bisphosphate(4-) + ADP <=> ATP + beta-D-fructofuranose 6-phosphate(2-)  (intracellular)
   Genes: pfkA or glpX or fbp or MetaCyc_GHK4_2962_MONOMER

9. D-Fructose-1,6-bisphosphate 1-phosphohydrolase (MNXR39683_i), EC 3.1.3.11
   H2O + D-fructofuranose 1,6-bisphosphate(4-) <=> beta-D-fructofuranose 6-phosphate(2-) + phosphate  (intracellular)
   Genes: glpX or fbp or pfkA or MetaCyc_GHK4_255_MONOMER or MetaCyc_GHK4_323_MONOMER

10. D-Mannitol-1-phosphate:NAD+ 5-oxidoreductase (MNXR35749_i), EC 1.1.1.140, 1.1.1.17
   H(+) + NADH(2-) + beta-D-fructofuranose 6-phosphate(2-) <=> NAD(+) + D-sorbitol-6-phosphate  (intracellular)
   Genes: VP_RS01780 or MetaCyc_GHK4_3614_MONOMER

11. D-mannose-6-phosphate aldose-ketose-isomerase (MNXR35641_i), EC 5.3.1.8
   beta-D-fructofuranose 6-phosphate(2-) <=> D-mannopyranose 6-phosphate(2-)  (intracellular)
   Genes: manA or manA or MetaCyc_GHK4_4200_MONOMER or MetaCyc_GHK4_4665_MONOMER

12. D-mannose 6-phosphate 1,6-phosphomutase (MNXR4351_i), EC 5.4.2.8
   alpha-D-mannose 1-phosphate(2-) <=> D-mannopyranose 6-phosphate(2-)  (intracellular)
   Genes: VP_RS17780 or MetaCyc_GHK4_3767_MONOMER or MetaCyc_GHK4_2547_MONOMER

13. diphosphate:D-fructose-6-phosphate 1-phosphotransferase (MNXR39690_i), EC 2.7.1.90
   H(+) + D-fructofuranose 1,6-bisphosphate(4-) + phosphate <=> diphosphate(3-) + beta-D-fructofuranose 6-phosphate(2-)  (intracellular)
   Genes: glpX or fbp or pfkA

14. GTP:alpha-D-mannose-1-phosphate guanylyltransferase (MNXR3412_i), EC 2.7.7.13
   H(+) + GTP + alpha-D-mannose 1-phosphate(2-) <=> diphosphate(3-) + GDP-alpha-D-mannose  (intracellular)

15. R03234 (MNXR59462_i), EC 1.1.1.-
   H(+) + NADPH + L-sorbose 1-phosphate <=> D-glucitol 6-phosphate + NADP(+)  (intracellular)
   Genes: VP_RS05995

16. R02438 (MNXR15054_i)
   L-rhamnofuranose <=> L-rhamnopyranose  (intracellular)

Genes: fbaA, MetaCyc_GHK4_2667_MONOMER, tpiA, MetaCyc_GHK4_250_MONOMER, pfkA, glpX, fbp, MetaCyc_GHK4_2962_MONOMER, MetaCyc_GHK4_255_MONOMER, MetaCyc_GHK4_323_MONOMER, VP_RS16705, fruA, fruB, VP_RS21960, VP_RS21975, VP_RS01785, VP_RS17625, VP_RS17630, VP_RS01780, MetaCyc_GHK4_3614_MONOMER, manA, MetaCyc_GHK4_4200_MONOMER, MetaCyc_GHK4_4665_MONOMER, VP_RS17780, MetaCyc_GHK4_3767_MONOMER, MetaCyc_GHK4_2547_MONOMER, pfkB, MetaCyc_GHK4_4045_MONOMER, VP_RS05995